KBase model GCF_000013745.1: Pyrimidine metabolism
Organism: Rhodopseudomonas palustris BisB18
38 reactions and 35 genes.
The model file names no subsystems; reactions are grouped by the subsystem or pathway that their identifiers have in BiGG, VMH, KEGG or MetaCyc, so a group may be only a fragment of its pathway.

reaction | equation | compartment | EC | gene rule | PMID
rxn00364_c0: ATP:CMP phosphotransferase | ATP + CMP + H+ <=> ADP + CDP | cytosol | 2.7.4.14, 2.7.4.25 | RPC_RS02000 | -
rxn06076_c0: 2'-Deoxycytidine diphosphate:oxidized-thioredoxin 2'-oxidoreductase | CDP + trdrd => H2O + dCDP + trdox | cytosol | 1.17.4.1 | RPC_RS17670 or RPC_RS17675 | -
rxn01673_c0: ATP:dCDP phosphotransferase | ATP + dCDP <=> ADP + dCTP | cytosol | 2.7.4.6 | RPC_RS11575 | -
rxn01672_c0: dCTP aminohydrolase | H2O + H+ + dCTP => NH3 + dUTP | cytosol | 3.5.4.13 | RPC_RS13360 and RPC_RS24615 and RPC_RS07660 | -
rxn01678_c0: ATP:dUDP phosphotransferase | ATP + dUDP <=> ADP + dUTP | cytosol | 2.7.4.6 | RPC_RS11575 | -
rxn01519_c0: dUTP nucleotidohydrolase | H2O + dUTP => PPi + 2 H+ + dUMP | cytosol | 3.6.1.19, 3.6.1.23 | RPC_RS01915 | -
rxn01521_c0: 2'-Deoxyuridine 5'-monophosphate phosphohydrolase | H2O + dUMP => Phosphate + Deoxyuridine | cytosol | 3.1.3.5 | RPC_RS05790 or RPC_RS12600 | -
rxn01520_c0: 5,10-Methylenetetrahydrofolate:dUMP C-methyltransferase | 5-10-Methylenetetrahydrofolate + dUMP => dTMP + Dihydrofolate | cytosol | 2.1.1.45 | RPC_RS16395 | -
rxn01145_c0: Thymidylate 5'-phosphohydrolase | H2O + dTMP => Phosphate + Thymidine | cytosol | 3.1.3.35, 3.1.3.5 | RPC_RS05790 | -
rxn01146_c0: thymidine:phosphate deoxy-alpha-D-ribosyltransferase | Phosphate + Thymidine <=> Thymine + deoxyribose-1-phosphate | cytosol | 2.4.2.2, 2.4.2.4 | RPC_RS20435 | -
rxn01513_c0: ATP:dTMP phosphotransferase | ATP + H+ + dTMP <=> ADP + dTDP | cytosol | 2.7.4.12, 2.7.4.13, 2.7.4.9 | RPC_RS13535 | -
rxn01512_c0: ATP:dTDP phosphotransferase | ATP + dTDP <=> ADP + TTP | cytosol | 2.7.4.6 | RPC_RS11575 | -
rxn01219_c0: ATP:dCMP phosphotransferase | ATP + H+ + dCMP <=> ADP + dCDP | cytosol | 2.7.4.14, 2.7.4.25 | RPC_RS02000 | -
rxn05289_c0: NADPH:oxidized-thioredoxin oxidoreductase | NADPH + H+ + trdox <=> NADP + trdrd | cytosol | 1.6.4.5, 1.8.1.9 | RPC_RS22145 and RPC_RS07330 and RPC_RS23040 and RPC_RS19230 | -
rxn05235_c0: 2'-Deoxyuridine 5'-triphosphate:oxydized-thioredoxin 2'-oxidoreductase | CTP + trdrd => H2O + dCTP + trdox | cytosol | 1.17.4.2 | RPC_RS17665 | -
rxn05236_c0: 2'-Deoxyuridine 5'-triphosphate:oxydized-thioredoxin 2'-oxidoreductase | UTP + trdrd => H2O + dUTP + trdox | cytosol | 1.17.4.2 | RPC_RS17665 | -
rxn06075_c0: 2'-Deoxyuridine 5'-diphosphate:oxidized-thioredoxin 2'-oxidoreductase | UDP + trdrd => H2O + dUDP + trdox | cytosol | 1.17.4.1 | RPC_RS17670 or RPC_RS17675 | -
rxn00409_c0: ATP:CDP phosphotransferase | ATP + CDP <=> ADP + CTP | cytosol | 2.7.4.6 | RPC_RS11575 | -
rxn00410_c0: UTP:ammonia ligase(ADP-forming) | ATP + NH3 + UTP <=> ADP + Phosphate + CTP + 2 H+ | cytosol | 6.3.4.2 | RPC_RS12370 | -
rxn00407_c0: CTP aminohydrolase | H2O + CTP + H+ => NH3 + UTP | cytosol | 3.5.4.13 | RPC_RS13360 and RPC_RS24615 and RPC_RS07660 | -
rxn00412_c0: UTP:L-glutamine amido-ligase (ADP-forming) | H2O + ATP + L-Glutamine + UTP => ADP + Phosphate + L-Glutamate + CTP + 2 H+ | cytosol | 6.3.4.2 | RPC_RS12370 | -
rxn00117_c0: ATP:UDP phosphotransferase | ATP + UDP <=> ADP + UTP | cytosol | 2.7.4.6 | RPC_RS11575 | -
rxn00654_c0: N-Carbamoyl-beta-alanine amidohydrolase | H2O + 2 H+ + 3-Ureidopropanoate => CO2 + NH3 + beta-Alanine | cytosol | 3.5.1.6 | RPC_RS08355 | -
rxn01218_c0: 2'-Deoxycytidine 5'-monophosphate phosphohydrolase | H2O + dCMP => Phosphate + Deoxycytidine | cytosol | 3.1.3.-, 3.1.3.5 | RPC_RS05790 | -
rxn01800_c0: Deoxycytidine aminohydrolase | H2O + H+ + Deoxycytidine => NH3 + Deoxyuridine | cytosol | 3.5.4.14, 3.5.4.5 | RPC_RS24095 | -
rxn01362_c0: Orotidine-5'-phosphate:diphosphate phospho-alpha-D-ribosyl-transferase | PRPP + Orotate => PPi + H+ + Orotidylic acid | cytosol | 2.4.2.10 | RPC_RS24370 | -
rxn00710_c0: orotidine-5'-phosphate carboxy-lyase (UMP-forming) | H+ + Orotidylic acid => CO2 + UMP | cytosol | 4.1.1.23 | RPC_RS01680 | -
rxn00708_c0: Uridine 5'-monophosphate phosphohydrolase | H2O + UMP => Phosphate + Uridine | cytosol | 3.1.3.5 | RPC_RS05790 | -
rxn00119_c0: ATP:UMP phosphotransferase | ATP + H+ + UMP => ADP + UDP | cytosol | 2.7.4.14, 2.7.4.22, 2.7.4.4 | - | -
rxn01465_c0: (S)-Dihydroorotate amidohydrolase | H2O + S-Dihydroorotate <=> H+ + N-Carbamoyl-L-aspartate | cytosol | 3.5.2.3 | RPC_RS21675 and RPC_RS11215 | -
rxn00363_c0: Cytidine-5'-monophosphate phosphohydrolase | H2O + CMP => Phosphate + Cytidine | cytosol | 3.1.3.5, 3.1.3.91 | RPC_RS05790 | -
rxn00707_c0: ITP:cytidine 5'-phosphotransferase | ITP + Cytidine <=> CMP + H+ + IDP | cytosol | 2.7.1.48 | RPC_RS02000 | -
rxn01368_c0: Cytidine aminohydrolase | H2O + H+ + Cytidine => NH3 + Uridine | cytosol | 3.5.4.5 | RPC_RS24095 | -
rxn00776_c0: uracil hydro-lyase (adding D-ribose 5-phosphate;pseudouridine-5'-phosphate-forming) | Uracil + ribose-5-phosphate => H2O + Pseudouridine 5'-phosphate | cytosol | 3.2.-.-, 4.2.1.70 | (RPC_RS02435 and RPC_RS04565 and RPC_RS04070) or (RPC_RS17095 and RPC_RS03045 and RPC_RS01085) | -
rxn00714_c0: P1,P4-bis(5'-uridyl)-tetraphosphate uridylohydrolase | H2O + UppppU => UTP + H+ + UMP | cytosol | 3.6.1.17 | RPC_RS16640 | -
rxn00414_c0: hydrogen-carbonate:L-glutamine amido-ligase (ADP-forming, carbamate-phosphorylating) | H2O + 2 ATP + L-Glutamine + H2CO3 => 2 ADP + Phosphate + L-Glutamate + 2 H+ + Carbamoylphosphate | cytosol | 6.3.5.5 | RPC_RS19215 and RPC_RS04825 | -
rxn01018_c0: Carbamoyl-phosphate:L-aspartate carbamoyltransferase | L-Aspartate + Carbamoylphosphate => Phosphate + H+ + N-Carbamoyl-L-aspartate | cytosol | 2.1.3.2 | RPC_RS11220 | -
rxn03188_c0: 3-Ureidoisobutyrate amidohydrolase | H2O + 2 H+ + 3-Ureidoisobutyrate => CO2 + NH3 + 3-Aminoisobutanoate | cytosol | 3.5.1.6 | RPC_RS08355 | -

Genes: RPC_RS02000, RPC_RS11575, RPC_RS08355, RPC_RS05790, RPC_RS17665, RPC_RS01680, RPC_RS24370, RPC_RS21675, RPC_RS11215, RPC_RS20435, RPC_RS02435, RPC_RS04565, RPC_RS04070, RPC_RS17095, RPC_RS03045, RPC_RS01085, RPC_RS12370, RPC_RS11220, RPC_RS16640, RPC_RS13360, RPC_RS24615, RPC_RS07660, RPC_RS19215, RPC_RS04825, RPC_RS24095, RPC_RS17670, RPC_RS17675, RPC_RS12600, RPC_RS01915, RPC_RS13535, RPC_RS22145, RPC_RS07330, RPC_RS23040, RPC_RS19230, RPC_RS16395